AGORA2 Lactobacillus reuteri ERR2221127: Fatty acid oxidation
Organism: Lactobacillus reuteri ERR2221127
8 reactions and 4 genes.
Reactions are grouped by the subsystem they have in other AGORA2 strains.

1. acetyl-CoA C-acyltransferase (butanoyl-CoA) (r) (ACACT2r), EC 2.3.1.16
   Acetyl-CoA + Butanoyl-CoA <=> 3-Oxohexanoyl-CoA + CoA  (cytoplasm)
   Genes: ERR2221127.contigs.RAST.CDS.865 or ERR2221127.contigs.RAST.CDS.865

2. acetyl-CoA C-acyltransferase (hexanoyl-CoA) (r) (ACACT3r), EC 2.3.1.16
   Acetyl-CoA + Hexanoyl-CoA (n-C6:0CoA) <=> 3-Oxooctanoyl-CoA + CoA  (cytoplasm)
   Genes: ERR2221127.contigs.RAST.CDS.865

3. acetyl-CoA C-acyltransferase (octanoyl-CoA) (r) (ACACT4r), EC 2.3.1.16
   Acetyl-CoA + Octanoyl-CoA (n-C8:0CoA) <=> 3-Oxodecanoyl-CoA + CoA  (cytoplasm)
   Genes: ERR2221127.contigs.RAST.CDS.865

4. acetyl-CoA C-acyltransferase (decanoyl-CoA) (r) (ACACT5r), EC 2.3.1.16
   Acetyl-CoA + Decanoyl-CoA (n-C10:0CoA) <=> 3-Oxododecanoyl-CoA + CoA  (cytoplasm)
   Genes: ERR2221127.contigs.RAST.CDS.865

5. acetyl-CoA C-acyltransferase (dodecanoyl-CoA) (r) (ACACT6r), EC 2.3.1.16
   Acetyl-CoA + Dodecanoyl-CoA (n-C12:0CoA) <=> 3-Oxotetradecanoyl-CoA + CoA  (cytoplasm)
   Genes: ERR2221127.contigs.RAST.CDS.865

6. acetyl-CoA C-acyltransferase (tetradecanoyl-CoA) (r) (ACACT7r), EC 2.3.1.16
   Acetyl-CoA + Tetradecanoyl-CoA (n-C14:0CoA) <=> 3-oxopalmitoyl-CoA(4-) + CoA  (cytoplasm)
   Genes: ERR2221127.contigs.RAST.CDS.865

7. Acetyl Coenzyme A Acp Transacylase (ACOATA), EC 2.3.1.38
   acyl carrier protein + Acetyl-CoA <=> Acetyl-ACP + CoA  (cytoplasm)
   Genes: ERR2221127.contigs.RAST.CDS.121 and ERR2221127.contigs.RAST.CDS.125

8. Malonyl Coenzyme A-Acp Transacylase (MCOATA), EC 2.3.1.85
   acyl carrier protein + Malonyl-CoA <=> CoA + Malonyl-[acyl-carrier protein]  (cytoplasm)
   Genes: ERR2221127.contigs.RAST.CDS.123